SRR9275458.asm1 (Gibbons-Lab/2021_microbiome_course_data): Butanoate metabolism
Organism: an organism or community that the file does not name
14 reactions and 10 genes.
The model file names no subsystems; reactions are grouped by the subsystem or pathway that their identifiers have in BiGG, VMH, KEGG or MetaCyc, so a group may be only a fragment of its pathway.

1. AAAN
   Acetaldehyde + Acetyl-CoA + H+ + NADH ⇌ S-acetoin + CoA + NAD+  (cytosol)
   Genes: k141_13_114

2. Alcohol dehydrogenase (butanol) NADP depnedent, EC 1.1.1.-, 1.1.1.1, 1.1.1.188, 1.1.1.2, 1.1.1.21
   Butanol + NADP+ → Butanal + H+ + NADPH  (cytosol)
   Genes: k141_10_72
   KEGG R03545; MetaNetX MNXR95729

3. Butanol synthase, EC 1.1.1.-
   Butanal + H+ + NADH ⇌ 1-Butanol + NAD+  (cytosol)
   Genes: k141_10_72 or k141_13_66 or k141_23_114
   Rhea 33199, 33200; KEGG R03544; MetaNetX MNXR95728

4. Butanol synthase (NADPH), EC 1.1.1.-, 1.1.1.1, 1.1.1.188, 1.1.1.2, 1.1.1.21
   Butanal + H+ + NADPH → 1-Butanol + NADP+  (cytosol)
   Genes: k141_10_72 or k141_15_292
   KEGG R03545; MetaNetX MNXR95729

5. 3-HYDROXYBUTYRATE-DEHYDROGENASE-RXN, EC 1.1.1.30
   (R)-3-Hydroxybutanoate + NAD+ ⇌ Acetoacetate + H+ + NADH  (cytosol)
   Genes: k141_15_34
   Rhea 20521, 20522; KEGG R01361; MetaNetX MNXR96232

6. BNOCA
   Butanoyl-CoA + H+ + NADPH → Butanal + CoA + NADP+  (cytosol)
   Genes: k141_10_72

7. Butyryl-coA reductase (NADH), EC 1.2.1.10, 1.2.1.57, 1.2.1.87
   Butanoyl-CoA + H+ + NADH → Butanal + CoA + NAD+  (cytosol)
   Genes: k141_10_72
   Rhea 22968, 22969; KEGG R01172; MetaNetX MNXR96320

8. R R  butanediol dehydrogenase, EC 1.1.1.4
   R R 2 3 Butanediol + NAD+ ⇌ R Acetoin + H+ + NADH  (cytosol)
   Genes: k141_10_74
   MetaNetX MNXR96327

9. Acetoin dehydrogenase
   R Acetoin + NADP+ → Diacetyl + H+ + NADPH  (cytosol)
   KEGG R02856; MetaNetX MNXR95421

10. ACTD_1
   Diacetyl + NADH + H+ → R Acetoin + NAD+  (cytosol)
   Genes: k141_13_103

11. SAOR
   Diacetyl + NADH + H+ → S-acetoin + NAD+  (cytosol)
   Genes: k141_13_103

12. Butyrate kinase, EC 2.7.2.7
   ATP + Butyrate (n-C4:0) ⇌ ADP + Butanoyl phosphate  (cytosol)
   MetaNetX MNXR96349

13. Phosphate butyryltransferase, EC 2.3.1.19
   Butanoyl-CoA + Phosphate ⇌ Butanoyl phosphate + CoA  (cytosol)
   Genes: k141_26_129
   Rhea 20892, 20893; KEGG R01174; MetaNetX MNXR102390

14. HCO3 equilibration reaction, EC 4.2.1.1
   CO2 + H2O ⇌ H+ + Bicarbonate  (cytosol)
   Genes: k141_23_32 (can also be spontaneous)
   Rhea 10748, 10749; KEGG R00132, R10092; MetaNetX MNXR100482